# Homologous recombination - Lactiplantibacillus plantarum ZJ316
KEGG pathway lpt03440
Organism: Lactiplantibacillus plantarum ZJ316 (Prokaryotes > Bacteria > Bacilli > Lactiplantibacillus)
Projected from a reference pathway through KEGG orthologs, so not all of it need apply to this organism.
Class: Genetic Information Processing > Replication and repair

Homologous recombination (HR) is essential for the accurate repair of DNA double-strand breaks (DSBs), potentially lethal lesions. HR takes place in the late S-G2 phase of the cell cycle and involves the generation of a single-stranded region of DNA, followed by strand invasion, formation of a Holliday junction, DNA synthesis using the intact strand as a template, branch migration and resolution. It is investigated that RecA/Rad51 family proteins play a central role. The breast cancer susceptibility protein Brca2 and the RecQ helicase BLM (Bloom syndrome mutated) are tumor suppressors that maintain genome integrity, at least in part, through HR.

Genes:
- recJ (zj316_2091): Single-strand DNA-specific exonuclease RecJ [K07462; EC 3.1.-.-]
- ssb (zj316_0236): Single-stranded DNA-binding protein [K03111]
- recF (zj316_0231): DNA replication and repair protein RecF [K03629]
- recO (zj316_1948): DNA repair protein RecO [K03584]
- recR (zj316_0769): Recombination protein RecR [K06187]
- recA (zj316_2280): Protein RecA [K03553]
- polA (zj316_1516): DNA polymerase [K02335; EC 2.7.7.7]
- ruvA (zj316_2269): Holliday junction ATP-dependent DNA helicase RuvA [K03550]
- ruvB (zj316_2268): Holliday junction ATP-dependent DNA helicase RuvB [K03551; EC 5.6.2.4]
- recG (zj316_1621): ATP-dependent DNA helicase RecG [K03655; EC 5.6.2.4]
- recD (zj316_2161): Exodeoxyribonuclease V, alpha chain [K03581; EC 3.1.11.5]
- dnaE (zj316_1874): DNA-directed DNA polymerase III, alpha chain [K02337; EC 2.7.7.7]
- polC (zj316_2003): DNA polymerase III PolC-type [K03763; EC 2.7.7.7]
- dnaN (zj316_0229): DNA polymerase III subunit beta [K02338; EC 2.7.7.7]
- dnaX (zj316_0767): DNA-directed DNA polymerase III, gamma/tau subunit [K02343; EC 2.7.7.7]
- holA (zj316_2128): DNA-directed DNA polymerase III, delta chain [K02340; EC 2.7.7.7]
- holB (zj316_0773): DNA-directed DNA polymerase III, delta' subunit [K02341; EC 2.7.7.7]
- dnaQ (zj316_0865): DNA-directed DNA polymerase III epsilon subunit [K02342; EC 2.7.7.7]
- priA (zj316_1609): Helicase, primosomal protein N' [K04066; EC 5.6.2.4]
